One subsystem of 1981510.4 (emmamglass/ProbioticsAndWomensHealth), a genome-scale metabolic model of Monoglobus pectinilyticus: 11 reactions and 6 genes.
The model file names no subsystems; reactions are grouped by the subsystem or pathway that their identifiers have in BiGG, VMH, KEGG or MetaCyc, so a group may be only a fragment of its pathway.
Identifiers like dvm:DvMF_2811 are KEGG genes, often of other species, which seem to stand in for this genome's matching genes.

1. 2.7.1.35 (Plastidal), EC 2.7.1.-
   Pyridoxol + ATP <=> Pyridoxine phosphate + ADP + H+  (cytosol)
   Genes: dvm:DvMF_2811

2. 1.4.3.5 (Plastidal)
   O2 + Pyridoxine phosphate => Pyridoxal phosphate + H2O2  (cytosol)
   Genes: clj:CLJU_c32260 or abae:CL176_07285

3. Rxnbwi-11.D, EC 2.7.1.35
   Pyridoxal + ATP <=> Pyridoxal phosphate + ADP + H+  (cytosol)
   Genes: dvm:DvMF_2811

4. 2.7.1.35 (Plastidal)
   PM + ATP <=> Pyridoxamine phosphate + ADP + H+  (cytosol)
   Genes: dvm:DvMF_2811

5. 1.4.3.5 (Plastidal)
   H2O + O2 + Pyridoxamine phosphate => NH3 + Pyridoxal phosphate + H2O2  (cytosol)
   Genes: clj:CLJU_c32260 or abae:CL176_07285

6. Pyridoxine:oxygen oxidoreductase (deaminating), EC 1.1.3.12, 1.4.3.5
   O2 + Pyridoxol => H2O2 + Pyridoxal  (cytosol)
   Genes: clj:CLJU_c32260 or abae:CL176_07285

7. Pyridoxamine:oxygen oxidoreductase (deaminating), EC 1.4.3.5
   PM + H2O + O2 => NH3 + H2O2 + Pyridoxal  (cytosol)
   Genes: clj:CLJU_c32260 or abae:CL176_07285

8. O-Phospho-4-hydroxy-L-threonine phospho-lyase (adding water), EC 4.2.3.1
   4-(Phosphonooxy)-threonine + H2O => 4-Hydroxy-L-threonine + Phosphate  (cytosol)
   Genes: ral:Rumal_3748

9. NAD-dependent threonine 4-phosphate dehydrogenase, EC 1.1.1.262
   NAD + 4-(Phosphonooxy)-threonine <=> 2-Amino-3-oxo-4-phosphonooxybutyrate + NADH + H+  (cytosol)
   Genes: rhj:HZY79_12550

10. rxn05116
   H+ + 2-Amino-3-oxo-4-phosphonooxybutyrate => 3-Amino-2-oxopropyl phosphate + CO2  (cytosol)
   Genes: rhj:HZY79_12550

11. O-Phospho-4-hydroxy-L-threonine:2-oxoglutarate aminotransferase, EC 2.6.1.52
   4-(Phosphonooxy)-threonine + 2-Oxoglutarate <=> 2-Oxo-3-hydroxy-4-phosphobutanoate + L-Glutamate  (cytosol)
   Genes: ruj:E5Z56_06300

Genes: dvm:DvMF_2811, clj:CLJU_c32260, abae:CL176_07285, ral:Rumal_3748, rhj:HZY79_12550, ruj:E5Z56_06300

Subsystem: Vitamin B6 metabolism